One subsystem of Cecum.out.p_ctg.gfa.seq.fa.len.circular.fa.009 (ParkinsonLab/ChickenGIT_modeling), a genome-scale metabolic model of an organism or community that the file does not name: 3 reactions and 1 gene.

- H+ + NADH + Maleylacetate → NAD + 3-Oxoadipate in the cytosol. 3-oxoadipate:NAD+ oxidoreductase (EC 1.3.1.32), encoded by Cecum_out_p_ctg_gfa_seq_fa_len_circular__186080_184671.
- H+ + NADPH + Maleylacetate → NADP + 3-Oxoadipate in the cytosol. 3-oxoadipate:NADP+ oxidoreductase (EC 1.3.1.32), encoded by Cecum_out_p_ctg_gfa_seq_fa_len_circular__186080_184671.
- H+ + NADH + 5-Methylmaleylacetate → NAD + 2-Methyl-3-oxoadipate in the cytosol. maleylacetate reductase (EC 1.3.1.32), encoded by Cecum_out_p_ctg_gfa_seq_fa_len_circular__186080_184671.

Subsystem: 1,4-dichlorobenzene degradation